Lactobacillus saniviri JCM 17471 = DSM 24301 (Tjmoutinho/Lactobacillus): Glyoxylate and dicarboxylate metabolism
Organism: Lacticaseibacillus saniviri JCM 17471 = DSM 24301
7 reactions and 8 genes.
The model file names no subsystems; reactions are grouped by the subsystem or pathway that their identifiers have in BiGG, VMH, KEGG or MetaCyc, so a group may be only a fragment of its pathway.

1. (R)-Glycerate:NAD+ oxidoreductase (rxn01280_c), EC 1.1.1.60
   NAD + Glycerate <-> NADH + H+ + Tartronate semialdehyde  (cytosol)
   Genes: (1293598_._3_._peg_._3065 or 1293598_._3_._peg_._3066) or (1293598_._3_._peg_._3065 or 1293598_._3_._peg_._3066)

2. (R)-Glycerate:NADP+ oxidoreductase (rxn01281_c), EC 1.1.1.60
   NADP + Glycerate <-> NADPH + H+ + Tartronate semialdehyde  (cytosol)
   Genes: (1293598_._3_._peg_._3065 or 1293598_._3_._peg_._3066) or (1293598_._3_._peg_._3065 or 1293598_._3_._peg_._3066)

3. Glycolate:NADP+ oxidoreductase (rxn00324_c), EC 1.1.1.26, 1.1.1.79
   NADP + Glycolate <-> NADPH + Glyoxalate + H+  (cytosol)
   Genes: (1293598_._3_._peg_._2318 or 1293598_._3_._peg_._2319) and (1293598_._3_._peg_._2318 or 1293598_._3_._peg_._2319)

4. Glycolate:NAD+ oxidoreductase (rxn00512_c), EC 1.1.1.26, 1.1.1.29, 1.1.99.14
   NAD + Glycolate <-> NADH + Glyoxalate + H+  (cytosol)
   Genes: ((1293598_._3_._peg_._2318 or 1293598_._3_._peg_._2319) and (1293598_._3_._peg_._2318 or 1293598_._3_._peg_._2319)) or (1293598_._3_._peg_._2318 or 1293598_._3_._peg_._2319)

5. 4-hydroxy-2-oxoglutarate glyoxylate-lyase (pyruvate-forming) (rxn00328_c), EC 4.1.3.16, 4.1.3.42
   4-Hydroxy-2-oxoglutarate <-> Pyruvate + Glyoxalate  (cytosol)
   Genes: (1293598_._3_._peg_._562 and 1293598_._3_._peg_._562) or 1293598_._3_._peg_._562

6. glycine synthase (rxn00908_c), EC 1.4.4.2, 1.8.1.4, 2.1.2.10
   NAD + Glycine + Tetrahydrofolate <-> NADH + CO2 + NH3 + 5-10-Methylenetetrahydrofolate  (cytosol)
   Genes: 1293598_._3_._peg_._1843 or 1293598_._3_._peg_._1844

7. hydroxypyruvate carboxy-lyase (glycolaldehyde-forming) (rxn01014_c), EC 4.1.1.40
   H+ + Hydroxypyruvate <-> CO2 + Glycolaldehyde  (cytosol)
   Genes: 1293598_._3_._peg_._418

Genes: 1293598_._3_._peg_._3065, 1293598_._3_._peg_._3066, 1293598_._3_._peg_._2318, 1293598_._3_._peg_._2319, 1293598_._3_._peg_._1843, 1293598_._3_._peg_._1844, 1293598_._3_._peg_._562, 1293598_._3_._peg_._418